Arginine and proline metabolism in Helicobacter pylori v225d
Subsystem of AGORA2 Helicobacter pylori v225d, a genome-scale metabolic model of Helicobacter pylori v225d, version 2.01. It holds 24 reactions and 32 genes.
Reactions are grouped by the subsystem they have in other AGORA2 strains.

- 1-Pyrroline-4-hydroxy-2-carboxylate + Water + proton ⇌ 2,5-Dioxopentanoate + Ammonium in the cytoplasm. 1-Pyrroline-4-hydroxy-2-carboxylate aminohydrolase (decyclizing) (EC 3.5.4.22), encoded by HPV225_RS07040. MetaNetX MNXR93752.
- 5-Deoxyadenosine + Water → 5-deoxyribose + Adenine in the cytoplasm. 5-deoxyadenosine nuclosidase, no gene assigned.
- N(2)-acetyl-L-ornithine + Carbamoyl phosphate → N-Acetyl-L-citrulline + hydrogenphosphate in the cytoplasm. N-acetylornithine carbamoyltransferase (EC 2.1.3.9), encoded by WP_001239873.1 or HPV225_RS01760. MetaNetX MNXR8742.
- S-Adenosyl-L-methionine + proton → S-Adenosylmethioninamine + Carbon dioxide in the cytoplasm. Adenosylmethionine Decarboxylase (EC 4.1.1.50), no gene assigned. Rhea 15984; KEGG R00178; MetaNetX MNXR95455.
- 4-Guanidinobutanamide + Water → 4-Guanidinobutanoate + Ammonium in the cytoplasm. amidase (EC 3.5.1.4), encoded by HPV225_RS01445. MetaNetX MNXR81677.
- 4-Aminobutanoate + L-arginine ⇌ 4-Guanidinobutanoate + Ornithine in the cytoplasm. L-Arginine:glycine amidinotransferase, encoded by HPV225_RS07095 or WP_001155054.1.
- 2-Oxoglutarate + Ornithine → L-Glutamate 5-semialdehyde + L-glutamate in the cytoplasm. ornithine transaminase (EC 2.6.1.13), no gene assigned. MetaNetX MNXR32050.
- Water + 2-Phenylacetamide → Ammonium + phenylacetate in the cytoplasm. amidase (EC 3.5.1.4), encoded by HPV225_RS01445. MetaNetX MNXR81678.
- Acetamide + Water → Acetate + Ammonium in the cytoplasm. amidase (EC 3.5.1.4), encoded by HPV225_RS01445. MetaNetX MNXR81680.
- Acrylamide + Water → acrylate + Ammonium in the cytoplasm. amidase (EC 3.5.1.4), encoded by HPV225_RS01445. MetaNetX MNXR81681.
- L-arginine + proton → agmatinium(2+) + Carbon dioxide in the cytoplasm. arginine decarboxylase (EC 4.1.1.19), encoded by WP_001158576.1 or HPV225_RS04865. MetaNetX MNXR778.
- agmatinium(2+) + Water → N-Carbamoylputrescine + Ammonium in the cytoplasm. Agmantine deiminase (EC 3.5.3.12), encoded by WP_000827216.1 or HPV225_RS00245. MetaNetX MNXR81576.
- creatinine + Water + proton ⇌ N-Methylhydantoin + Ammonium in the cytoplasm. Creatinine iminohydrolase, encoded by HPV225_RS03830 or HPV225_RS03840 or WP_000825045.1.
- 2-Oxoglutarate + erythro-4-hydroxy-L-glutamate(1-) → 4-hydroxy-2-oxoglutarate(2-) + L-glutamate in the cytoplasm. L-Erythro-4-Hydroxyglutamate:2-Oxoglutarate Aminotransferase (EC 2.6.1.1), encoded by WP_001147048.1 or HPV225_RS03195. MetaNetX MNXR33771.
- 4-hydroxy-2-oxoglutarate(2-) ⇌ glyoxylate + Pyruvate in the cytoplasm. 2-dehydro-3-deoxy-phosphogluconate aldolase (EC 4.1.2.14), encoded by (HPV225_RS05210 and HPV225_RS05210) or HPV225_RS05210. MetaNetX MNXR1487.
- gamma-glutamyl-gamma-butyraldehyde + Water + Nicotinamide adenine dinucleotide phosphate ⇌ gamma-glutamyl-gamma aminobutyric acid + 2 proton + Nicotinamide adenine dinucleotide phosphate - reduced in the cytoplasm. gamma-glutamyl-gamma aminobutyric acid dehydrogenase (EC 1.2.1.-), encoded by HPV225_RS05665 or WP_000860921.1. MetaNetX MNXR2598.
- gamma-glutamyl-gamma-butyraldehyde + Water + Nicotinamide adenine dinucleotide ⇌ gamma-glutamyl-gamma aminobutyric acid + 2 proton + Nicotinamide adenine dinucleotide - reduced in the cytoplasm. Gamma-glutamyl-gamma aminobutyric acid dehydrogenase, NAD (EC 1.2.1.-), encoded by WP_000860921.1 or HPV225_RS05665. MetaNetX MNXR85589.
- ATP + Reduced glutathione + Spermidine → ADP + Glutathionylspermidine + proton + hydrogenphosphate in the cytoplasm. Glutathionylspermidine synthetase (EC 6.3.1.8), encoded by WP_001196106.1. MetaNetX MNXR2823.
- 5-Methylthioadenosine + Water → 5-Methylthio-D-ribose + Adenine in the cytoplasm. methylthioadenosine nucleosidase (EC 3.2.2.16), no gene assigned. MetaNetX MNXR3638.
- Nicotinamide adenine dinucleotide phosphate + L-proline ⇌ 1-Pyrroline-5-carboxylate + 2 proton + Nicotinamide adenine dinucleotide phosphate - reduced in the cytoplasm. L-ProlineNADP+ 5-oxidoreductase (EC 1.5.1.2), encoded by HPV225_RS05505 or WP_000404527.1. MetaNetX MNXR7299.
- Nicotinamide adenine dinucleotide + L-proline → 1-Pyrroline-5-carboxylate + 2 proton + Nicotinamide adenine dinucleotide - reduced in the cytoplasm. L-ProlineNAD+ 5-Oxidoreductase (EC 1.5.1.2, 1.5.99.8), encoded by HPV225_RS05505 or WP_000404527.1. Rhea 14108; KEGG R01248; MetaNetX MNXR102303.
- Flavin adenine dinucleotide oxidized + L-proline → 1-Pyrroline-5-carboxylate + Flavin adenine dinucleotide reduced + proton in the cytoplasm. Proline Dehydrogenase (EC 1.5.-.-, 1.5.99.8), encoded by HPV225_RS00265. KEGG R10507; MetaNetX MNXR103187.
- trans-4-hydroxy-L-proline + Flavin adenine dinucleotide oxidized ⇌ L-1-Pyrroline-3-hydroxy-5-carboxylate + Flavin adenine dinucleotide reduced + proton in the cytoplasm. Proline dehydrogenase (trans-4-Hydroxy-L-proline) (EC 1.5.99.8), encoded by HPV225_RS00265. MetaNetX MNXR85051.
- Water + 2 proton + Urea → Carbon dioxide + 2 Ammonium in the cytoplasm. urease (EC 3.5.1.5), encoded by (HPV225_RS00355 and HPV225_RS00360 and HPV225_RS00360) or ((WP_000583030.1 or HPV225_RS00345) and (WP_000842948.1 or HPV225_RS00340) and HPV225_RS00330 and (ureG or HPV225_RS00335)) or HPV225_RS03610. MetaNetX MNXR84402.